Fatty acid synthesis in an organism or community that the file does not name
Subsystem of GSMM_BcATCC14579_C6 (alexjouvett/GSMM_BcATCC14579_C6), a genome-scale metabolic model of an organism or community that the file does not name. It holds 20 reactions and 10 genes.
The model file names no subsystems; reactions are grouped by the subsystem or pathway that their identifiers have in BiGG, VMH, KEGG or MetaCyc, so a group may be only a fragment of its pathway.

- Acetoacetyl-ACP + 11 H+ + 3 Malonyl-[acyl-carrier protein] + 8 NADPH -> 3 Acyl carrier protein + 3 CO2 + Decanoyl-ACP (n-C10:0ACP) + 4 H2O + 8 NADP+ in the cytosol. Fatty acid biosynthesis (n-C10:0), encoded by G_WP_000633255_1 or (G_WP_000395038_1 and G_WP_000633255_1).
- Decanoyl-ACP (n-C10:0ACP) + 3 H+ + Malonyl-[acyl-carrier protein] + 2 NADPH -> Acyl carrier protein + CO2 + Dodecanoyl-ACP (n-C12:0ACP) + H2O + 2 NADP+ in the cytosol. Fatty acid biosynthesis (n-C12:0), encoded by G_WP_000633255_1 or (G_WP_000395038_1 and G_WP_000633255_1).
- Dodecanoyl-ACP (n-C12:0ACP) + 3 H+ + Malonyl-[acyl-carrier protein] + 2 NADPH -> Acyl carrier protein + CO2 + H2O + Myristoyl-ACP (n-C14:0ACP) + 2 NADP+ in the cytosol. Fatty acid biosynthesis (n-C14:0), encoded by G_WP_000633255_1 or (G_WP_000395038_1 and G_WP_000633255_1).
- 3 H+ + Malonyl-[acyl-carrier protein] + Myristoyl-ACP (n-C14:0ACP) + 2 NADPH -> Acyl carrier protein + CO2 + H2O + 2 NADP+ + Palmitoyl-ACP (n-C16:0ACP) in the cytosol. Fatty acid biosynthesis (n-C16:0), encoded by G_WP_000633255_1 or (G_WP_000395038_1 and G_WP_000633255_1).
- 3 H+ + Malonyl-[acyl-carrier protein] + 2 NADPH + Palmitoyl-ACP (n-C16:0ACP) -> Acyl carrier protein + CO2 + H2O + 2 NADP+ + Octadecanoyl-ACP (n-C18:0ACP) in the cytosol. Fatty acid biosynthesis (n-C18:0), encoded by G_WP_000633255_1 or (G_WP_000395038_1 and G_WP_000633255_1).
- 3 H+ + Malonyl-[acyl-carrier protein] + 2 NADPH + Octadecanoyl-ACP (n-C18:0ACP) -> Acyl carrier protein + CO2 + H2O + 2 NADP+ + Eicosanoyl-ACP (n-C20:0) in the cytosol. Fatty acid biosynthesis (n-C20:0), encoded by G_WP_000633255_1 or (G_WP_000395038_1 and G_WP_000633255_1).
- 2 H+ + Malonyl-[acyl-carrier protein] + NADPH + Palmitoyl-ACP (n-C16:0ACP) -> Acyl carrier protein + CO2 + H2O + NADP+ + Cis-octadec-11-enoyl-[acyl-carrier protein] (n-C18:1) in the cytosol. Fatty acid biosynthesis (n-C18:1), encoded by G_WP_000633255_1 or (G_WP_000395038_1 and G_WP_000633255_1).
- 2 H+ + Malonyl-[acyl-carrier protein] + NADPH + Palmitoyl-ACP (n-C16:0ACP) -> (R)-3-Hydroxyoctadecanoyl-[acyl-carrier protein] + Acyl carrier protein + CO2 + NADP+ in the cytosol. KAS HP2, encoded by G_WP_000633255_1 or (G_WP_000395038_1 and G_WP_000633255_1).
- 2 H+ + Malonyl-[acyl-carrier protein] + Myristoyl-ACP (n-C14:0ACP) + NADPH -> Acyl carrier protein + CO2 + H2O + Cis-hexadec-9-enoyl-[acyl-carrier protein] (n-C16:1) + NADP+ in the cytosol. Fatty acid biosynthesis (n-C16:1), encoded by G_WP_000633255_1 or (G_WP_000395038_1 and G_WP_000633255_1).
- 2 H+ + Malonyl-[acyl-carrier protein] + Myristoyl-ACP (n-C14:0ACP) + NADPH -> R-3-hydroxypalmitoyl-[acyl-carrier protein] + Acyl carrier protein + CO2 + NADP+ in the cytosol. KAS HP, encoded by G_WP_000633255_1 or (G_WP_000395038_1 and G_WP_000633255_1).
- Dodecanoyl-ACP (n-C12:0ACP) + 2 H+ + Malonyl-[acyl-carrier protein] + NADPH -> Acyl carrier protein + CO2 + H2O + NADP+ + Cis-tetradec-7-enoyl-[acyl-carrier protein] (n-C14:1) in the cytosol. Fatty acid biosynthesis (n-C14:1), encoded by G_WP_000633255_1 or (G_WP_000395038_1 and G_WP_000633255_1).
- 14 H+ + 5 Malonyl-CoA + 10 NADPH + Isobutyryl-CoA -> 5 CO2 + 6 CoA + 4 H2O + 10 NADP+ + Fatty acid (Iso-C14:0) in the cytosol. B-ketoacyl synthetase (Iso-C14:0) (EC 2.3.1.41), encoded by (G_WP_000412656_1 and G_WP_000515899_1 and G_WP_000555762_1 and G_WP_000911773_1 and G_WP_000931959_1) or (G_WP_000412656_1 and G_WP_000421886_1 and G_WP_000515899_1 and G_WP_000547649_1 and G_WP_000911773_1 and G_WP_001100547_1).
- 17 H+ + 6 Malonyl-CoA + 12 NADPH + Isovaleryl-CoA -> 6 CO2 + 7 CoA + 5 H2O + 12 NADP+ + Fatty acid (Iso-C17:0) in the cytosol. B-ketoacyl synthetase (Iso-C17:0) (EC 2.3.1.41), encoded by (G_WP_000412656_1 and G_WP_000515899_1 and G_WP_000555762_1 and G_WP_000911773_1 and G_WP_000931959_1) or (G_WP_000412656_1 and G_WP_000421886_1 and G_WP_000515899_1 and G_WP_000547649_1 and G_WP_000911773_1 and G_WP_001100547_1).
- 17 H+ + 6 Malonyl-CoA + 12 NADPH + 2-Methylbutanoyl-CoA -> 6 CO2 + 7 CoA + 5 H2O + 12 NADP+ + Fatty acid (Anteiso-C17:0) in the cytosol. B-ketoacyl synthetase (Anteiso-C17:0) (EC 2.3.1.41), encoded by (G_WP_000412656_1 and G_WP_000421886_1 and G_WP_000515899_1 and G_WP_000547649_1 and G_WP_000911773_1) or (G_WP_000412656_1 and G_WP_000515899_1 and G_WP_000555762_1 and G_WP_000911773_1 and G_WP_000931959_1).
- Acetyl-CoA + 23 H+ + 8 Malonyl-CoA + 16 NADPH -> 8 CO2 + 9 CoA + 7 H2O + 16 NADP+ + Octadecanoate (n-C18:0) in the cytosol. B-ketoacyl synthetase (octadecanoate) (EC 2.3.1.41), encoded by (G_WP_000412656_1 and G_WP_000515899_1 and G_WP_000555762_1 and G_WP_000911773_1 and G_WP_000931959_1) or (G_WP_000412656_1 and G_WP_000421886_1 and G_WP_000515899_1 and G_WP_000547649_1 and G_WP_000911773_1 and G_WP_001100547_1).
- Acetyl-CoA + 22 H+ + 8 Malonyl-CoA + 15 NADPH -> 8 CO2 + 9 CoA + 7 H2O + 15 NADP+ + Octadecenoate (n-C18:1) in the cytosol. B-ketoacyl synthetase (n-C18:1), encoded by (G_WP_000412656_1 and G_WP_000515899_1 and G_WP_000555762_1 and G_WP_000911773_1 and G_WP_000931959_1) or (G_WP_000412656_1 and G_WP_000421886_1 and G_WP_000515899_1 and G_WP_000547649_1 and G_WP_000911773_1 and G_WP_001100547_1).
- 14 H+ + 5 Malonyl-CoA + 10 NADPH + Isovaleryl-CoA -> 5 CO2 + 6 CoA + 4 H2O + 10 NADP+ + Fatty acid (Iso-C15:0) in the cytosol. B-ketoacyl synthetase (Iso-C15:0) (EC 2.3.1.41), encoded by (G_WP_000412656_1 and G_WP_000515899_1 and G_WP_000555762_1 and G_WP_000911773_1 and G_WP_000931959_1) or (G_WP_000412656_1 and G_WP_000421886_1 and G_WP_000515899_1 and G_WP_000547649_1 and G_WP_000911773_1 and G_WP_001100547_1).
- 14 H+ + 5 Malonyl-CoA + 10 NADPH + 2-Methylbutanoyl-CoA -> 5 CO2 + 6 CoA + 4 H2O + 10 NADP+ + Fatty acid (Anteiso-C15:0) in the cytosol. B-ketoacyl synthetase (Anteiso-C15:0) (EC 2.3.1.41), encoded by (G_WP_000412656_1 and G_WP_000515899_1 and G_WP_000555762_1 and G_WP_000911773_1 and G_WP_000931959_1) or (G_WP_000412656_1 and G_WP_000421886_1 and G_WP_000515899_1 and G_WP_000547649_1 and G_WP_000911773_1 and G_WP_001100547_1).
- 17 H+ + 6 Malonyl-CoA + 12 NADPH + Isobutyryl-CoA -> 6 CO2 + 7 CoA + 5 H2O + 12 NADP+ + Fatty acid (iso-C16:0) in the cytosol. B-ketoacyl synthetase (Iso-C16:0) (EC 2.3.1.41), encoded by (G_WP_000412656_1 and G_WP_000515899_1 and G_WP_000555762_1 and G_WP_000911773_1 and G_WP_000931959_1) or (G_WP_000412656_1 and G_WP_000421886_1 and G_WP_000515899_1 and G_WP_000547649_1 and G_WP_000911773_1 and G_WP_001100547_1).
- Acetyl-CoA + 19 H+ + 7 Malonyl-CoA + 13 NADPH -> 7 CO2 + 8 CoA + 6 H2O + Hexadecenoate (n-C16:1) + 13 NADP+ in the cytosol. B-ketoacyl synthetase (n-C16:1), encoded by (G_WP_000412656_1 and G_WP_000515899_1 and G_WP_000555762_1 and G_WP_000911773_1 and G_WP_000931959_1) or (G_WP_000412656_1 and G_WP_000421886_1 and G_WP_000515899_1 and G_WP_000547649_1 and G_WP_000911773_1 and G_WP_001100547_1).